L-methionine biosynthesis I in Coprococcus comes ATCC 27758
Subsystem of Generated by homology with MetaCyc database (JunGeng/Microbiota-D3), a genome-scale metabolic model of Coprococcus comes ATCC 27758. It holds 4 reactions and 4 genes.

reaction | equation | compartment | EC | gene rule | PMID
HOMSUCTRAN-RXN: homoserine O-succinyltransferase | L-homoserine + succinyl-CoA → CoA + O-succinyl-L-homoserine | system | 2.3.1.46 | metA [WP_008374805.1] | -
O-SUCCHOMOSERLYASE-RXN: cystathionine gamma-synthase;cystathionine gamma-lyase;O-succinylhomoserine(thiol)-lyase | L-cysteine + O-succinyl-L-homoserine ⇌ L-cystathionine + H+ + succinate | system | 2.5.1.48 | WP_044998626.1 | -
HOMOCYSMETB12-RXN: cob(I)alamin-dependent methionine synthase | 5-METHYL-THF-GLU-N + L-homocysteine → L-methionine + H4PteGlun | system | 2.1.1.13 | NQ556_RS06280 [WP_008369245.1] | -
RXN-15127: 2-iminopropanoate deaminase | 2-iminopropanoate + H2O → ammonium + pyruvate | system | 3.5.99.10 | NQ556_RS10660 [WP_008374733.1] | -